# Ether lipid metabolism - Microbacterium sp. 1.5R
KEGG pathway micr00565
Organism: Microbacterium sp. 1.5R (Prokaryotes > Bacteria > Actinomycetota > Microbacterium)
Genes are placed on KEGG's reference pathway by orthology. The organism may not use every step.
Class: Metabolism > Lipid metabolism

Reactions:
- O-1-Alk-1-enyl-2-acyl-sn-glycero-3-phosphoethanolamine => 1-Alkenyl-2-acylglycerol. O-1-Alk-1-enyl-2-acyl-sn-glycero-3-phosphoethanolamine + H2O <=> 1-Alkenyl-2-acylglycerol + Ethanolamine phosphate (R07381, EC 3.1.4.3). Catalysed by phospholipase C: BMW26_17280.
- Acylglycerone phosphate => O-Alkylglycerone phosphate. Acylglycerone phosphate + Long-chain alcohol <=> O-Alkylglycerone phosphate + Long-chain acid anion (R04311, EC 2.5.1.26). Catalysed by alkyldihydroxyacetonephosphate synthase: BMW26_08965.
